# Butanoate metabolism - Borreliella burgdorferi B31
KEGG pathway bbu00650
Organism: Borreliella burgdorferi B31 (Prokaryotes > Bacteria > Spirochaetota > Borreliella)
Genes are placed on KEGG's reference pathway by orthology. The organism may not use every step.
Class: Metabolism > Carbohydrate metabolism

[Reactions]
  Acetyl-CoA <=> Acetoacetyl-CoA. 2 Acetyl-CoA <=> CoA + Acetoacetyl-CoA (R00238, EC 2.3.1.9). Catalysed by acetyl-CoA C-acetyltransferase: BB_0109.
  Acetoacetyl-CoA + Acetyl-CoA => (S)-3-Hydroxy-3-methylglutaryl-CoA. (S)-3-Hydroxy-3-methylglutaryl-CoA + CoA <=> Acetyl-CoA + H2O + Acetoacetyl-CoA (R01978, EC 2.3.3.10). Catalysed by hydroxymethylglutaryl-CoA synthase: BB_0683.
